One subsystem of MAGs_co_7478 (ParkinsonLab/ChickenGIT_modeling), a genome-scale metabolic model of an organism or community that the file does not name: 5 reactions and 1 gene.

reaction | equation | compartment | EC | gene rule | PMID
Glycerone phosphate phosphohydrolase (alkaline optimum) | H2O + Glycerone-phosphate → Phosphate + Glycerone | cytosol | 3.1.3.2 | MAGs_co_7478_fna59_612_1934 | -
thiamin monophosphate phosphohydrolase | H2O + Thiamine phosphate → Phosphate + Thiamin | cytosol | 3.1.3.2 | MAGs_co_7478_fna59_612_1934 | -
4-Nitrophenyl phosphate phosphohydrolase | H2O + 4-Nitrophenyl phosphate → Phosphate + PNP | cytosol | 3.1.3.2 | MAGs_co_7478_fna59_612_1934 | -
2-Amino-4-hydroxy-6-(erythro-1,2,3-trihydroxypropyl) dihydropteridine triphosphate phosphohydrolase (alkaline optimum) | 3 H2O + 7,8-Dihydroneopterin 3'-triphosphate → 3 Phosphate + 2 H+ + Dihydroneopterin | cytosol | 3.1.3.2, 3.1.3.1 | MAGs_co_7478_fna59_612_1934 | -
alkaline phosphatase | H2O + ethylphosphate → Phosphate + Ethanol | cytosol | 3.1.3.2, 3.1.3.1 | MAGs_co_7478_fna59_612_1934 | -

Subsystem: NAD phosphorylation and dephosphorylation